Plant-pathogen interaction - Xanthomonas campestris pv. campestris B100
KEGG pathway xca04626
Organism: Xanthomonas campestris pv. campestris B100 (Prokaryotes > Bacteria > other Gammaproteobacteria > Xanthomonas)
Derived from the reference map by orthology, which does not show that the pathway is active here.
Class: Organismal Systems > Environmental adaptation

Genes:
fliC (xcc-b100_2239): flagellin A (flagellin core protein) [K02406]
tufB (xcc-b100_3473): protein-synthesizing GTPase Tu [K02358]
tufA (xcc-b100_3461): protein-synthesizing GTPase Tu [K02358]
glpK (xcc-b100_0384): glpK [K00864; EC 2.7.1.30]
avrXccC (xcc-b100_2071): avirulence protein [K13455]
xcc-b100_3170: Putative Hsp90-family heat shock protein [K04079]
xcc-b100_1779: Heat shock protein G [K04079]
xcc-b100_1256: hypothetical protein [K18879]
raxC (xcc-b100_0860): type I secretion system outer membrane protein [K12340]
